One subsystem of HOT1A3_Union_nogap_model_SEED_model (wosnat/HOT1A3-model), a genome-scale metabolic model of an organism or community that the file does not name: 18 reactions and 20 genes.
The model file names no subsystems; reactions are grouped by the subsystem or pathway that their identifiers have in BiGG, VMH, KEGG or MetaCyc, so a group may be only a fragment of its pathway.

1. L-Asparagine:tRNA(Asn) ligase (AMP-forming), EC 6.1.1.22
   ATP + L-Asparagine + tRNA(Asn) -> PPi + AMP + H+ + Asn-tRNA(Asn)  (cytosol_0)
   Genes: ACZ81_RS06625

2. L-Valine:tRNAVal ligase (AMP-forming), EC 6.1.1.9
   ATP + L-Valine + tRNA(Val) -> PPi + AMP + H+ + L-Valyl-tRNA(Val)  (cytosol_0)
   Genes: ACZ81_RS15615

3. L-Leucine:tRNA(Leu) ligase (AMP-forming), EC 6.1.1.4
   ATP + L-Leucine + tRNA(Leu) -> PPi + AMP + H+ + L-Leucyl-tRNA  (cytosol_0)
   Genes: ACZ81_RS09340

4. L-Alanine:tRNA(Ala) ligase (AMP-forming), EC 6.1.1.7
   ATP + L-Alanine + tRNA(Ala) -> PPi + AMP + H+ + L-Alanyl-tRNA  (cytosol_0)
   Genes: ACZ81_RS05390

5. L-Histidine:tRNA(His) ligase (AMP-forming), EC 6.1.1.21
   ATP + L-Histidine + tRNA(His) -> PPi + AMP + H+ + L-Histidyl-tRNA(His)  (cytosol_0)
   Genes: ACZ81_RS13470

6. L-Threonine:tRNA(Thr) ligase (AMP-forming), EC 6.1.1.3
   ATP + L-Threonine + tRNA(Thr) -> PPi + AMP + 2 H+ + L-Threonyl-tRNA(Thr)  (cytosol_0)
   Genes: ACZ81_RS05390 or ACZ81_RS07945

7. L-Tryptophan -tRNA(Trp) ligase (AMP-forming), EC 6.1.1.2
   ATP + L-Tryptophan + tRNA(Trp) -> PPi + AMP + H+ + L-Tryptophanyl-tRNA(Trp)  (cytosol_0)
   Genes: ACZ81_RS01920

8. L-Isoleucine:tRNA(Ile) ligase (AMP-forming), EC 6.1.1.5
   ATP + L-Isoleucine + tRNA(Ile) -> PPi + AMP + H+ + L-Isoleucyl-tRNA(Ile)  (cytosol_0)
   Genes: ACZ81_RS13255 or ACZ81_RS15615

9. L-Arginine:tRNA(Arg) ligase (AMP-forming), EC 6.1.1.19
   ATP + L-Arginine + tRNA(Arg) -> PPi + AMP + H+ + L-Arginyl-tRNA  (cytosol_0)
   Genes: ACZ81_RS06625 or ACZ81_RS05705

10. L-Serine:tRNA(Ser) ligase (AMP-forming), EC 6.1.1.11
   ATP + L-Serine + tRNA(Ser) -> PPi + AMP + 2 H+ + L-Seryl-tRNA(Ser)  (cytosol_0)
   Genes: ACZ81_RS10600 or ACZ81_RS13400

11. L-Glutamine:tRNA(Gln) ligase (AMP-forming), EC 6.1.1.18
   ATP + L-Glutamine + tRNA(Gln) -> PPi + AMP + H+ + Gln-tRNA(Gln)  (cytosol_0)
   Genes: ACZ81_RS09885 or ACZ81_RS13470

12. L-Aspartate:tRNA(Asp) ligase (AMP-forming), EC 6.1.1.12, 6.1.1.23
   ATP + L-Aspartate + tRNA(Asp) -> PPi + AMP + H+ + L-Aspartyl-tRNA(Asp)  (cytosol_0)
   Genes: ACZ81_RS06385 or ACZ81_RS12170

13. L-Proline:tRNA(Pro) ligase (AMP-forming), EC 6.1.1.15
   ATP + L-Proline + tRNA(Pro) -> PPi + AMP + 2 H+ + L-Prolyl-tRNA(Pro)  (cytosol_0)
   Genes: ACZ81_RS05705 or ACZ81_RS13400

14. L-Tyrosine:tRNA(Tyr) ligase (AMP-forming), EC 6.1.1.1
   ATP + L-Tyrosine + tRNA(Tyr) -> PPi + AMP + H+ + L-Tyrosyl-tRNA(Tyr)  (cytosol_0)
   Genes: ACZ81_RS15405

15. Glycine:tRNA(Gly) ligase (AMP-forming), EC 6.1.1.14
   ATP + Glycine + tRNA(Gly) -> PPi + AMP + H+ + Glycyl-tRNA(Gly)  (cytosol_0)
   Genes: ACZ81_RS00030 or ACZ81_RS00035 or ACZ81_RS09885

16. L-Phenylalanine:tRNA(Ala) ligase (AMP-forming), EC 6.1.1.20
   ATP + L-Phenylalanine + tRNA(Phe) -> PPi + AMP + H+ + L-Phenylalanyl-tRNA(Phe)  (cytosol_0)
   Genes: ACZ81_RS08105 or ACZ81_RS08100

17. L-Cysteine:tRNA(Cys) ligase (AMP-forming), EC 6.1.1.16
   ATP + L-Cysteine + tRNA(Cys) -> PPi + AMP + H+ + L-Cysteinyl-tRNA(Cys)  (cytosol_0)
   Genes: ACZ81_RS12170 or ACZ81_RS01920

18. L-Methionine:tRNAMet ligase (AMP-forming), EC 6.1.1.10
   ATP + L-Methionine + tRNA(Met) -> PPi + AMP + H+ + L-Methionyl-tRNA  (cytosol_0)
   Genes: ACZ81_RS12125

Genes: ACZ81_RS06625, ACZ81_RS15615, ACZ81_RS09340, ACZ81_RS05390, ACZ81_RS13470, ACZ81_RS07945, ACZ81_RS01920, ACZ81_RS13255, ACZ81_RS05705, ACZ81_RS10600, ACZ81_RS13400, ACZ81_RS09885, ACZ81_RS06385, ACZ81_RS12170, ACZ81_RS15405, ACZ81_RS00030, ACZ81_RS00035, ACZ81_RS08105, ACZ81_RS08100, ACZ81_RS12125

Subsystem: Aminoacyl-tRNA biosynthesis